One subsystem of AGORA2 Streptococcus agalactiae FSL S3 170, a genome-scale metabolic model of Streptococcus agalactiae FSL S3 170, version 2.01: 9 reactions and 13 genes.

- L-arginine + Glyceraldehyde 3-phosphate ⇌ proton + L-N2-(2-Carboxyethyl)arginine + hydrogenphosphate in the cytosol. D-Glyceraldehyde 3-phosphate phosphatase, encoded by WP_000357880.1 or SAG0034_RS14755 or SAG0034_RS16315 or WP_001226232.1.
- Carbon dioxide + Water ⇌ proton + Bicarbonate in the cytosol. Carboxylic Acid Dissociation (EC 4.2.1.1), encoded by SAG0034_RS23145 or (QOR44_RS00825 or WP_000683373.1).
- tRNA-Containing-N7-Methylguanine + S-Adenosyl-L-homocysteine + proton ⇌ tRNA-Guanine + S-Adenosyl-L-methionine in the cytosol. S-Adenosyl-L-Methionine:tRNA Guanine N7-Methyltransferase; (EC 2.1.1.33), encoded by WP_000670037.1 or WP_000176349.1 or WP_000020264.1.
- 2-Hydroxymethylnaphthalene + Nicotinamide adenine dinucleotide ⇌ 2-Naphthaldehyde + proton + Nicotinamide adenine dinucleotide - reduced in the cytosol. alcohol:NAD+ oxidoreductase, encoded by QOR44_RS07990 or SAG0034_RS13330.
- 1-Hydroxymethylnaphthalene + Nicotinamide adenine dinucleotide ⇌ 1-Naphthaldehyde + proton + Nicotinamide adenine dinucleotide - reduced in the cytosol. alcohol:NAD+ oxidoreductase, encoded by SAG0034_RS13330 or QOR44_RS07990.
- Primary alcohol + Nicotinamide adenine dinucleotide ⇌ Aldehyde + proton + Nicotinamide adenine dinucleotide - reduced in the cytosol. primary_alcohol:NAD+ oxidoreductase, encoded by SAG0034_RS13330 or QOR44_RS07990.
- Secondary alcohol + Nicotinamide adenine dinucleotide ⇌ proton + Ketone + Nicotinamide adenine dinucleotide - reduced in the cytosol. Secondary_alcohol:NAD+ oxidoreductase, encoded by QOR44_RS07990 or SAG0034_RS13330.
- D-tagatofuranose 6-phosphate(2-) + CTP ⇌ D-tagatofuranose 1,6-bisphosphate(4-) + CDP + proton in the cytosol. CTP:D-Tagatose 6-Phosphate 1-Phosphotransferase, encoded by SAG0034_RS21530.
- D-tagatofuranose 6-phosphate(2-) + ITP(3-) ⇌ D-tagatofuranose 1,6-bisphosphate(4-) + proton + IDP(3-) in the cytosol. ITP:D-Tagatose 6-Phosphate 1-Phosphotransferase, encoded by SAG0034_RS21530.

Genes: WP_000357880.1, SAG0034_RS14755, SAG0034_RS16315, WP_001226232.1, SAG0034_RS23145, QOR44_RS00825, WP_000683373.1, WP_000670037.1, WP_000176349.1, WP_000020264.1, QOR44_RS07990, SAG0034_RS13330, SAG0034_RS21530

Subsystem: Miscellaneous